Phenylalanine metabolism in Candidatus Portiera aleyrodidarum BT-QVLC
Subsystem of Path2Models BMID000000142497, a genome-scale metabolic model of Candidatus Portiera aleyrodidarum BT-QVLC. It holds 4 reactions and 1 gene.
The model assigns no subsystems; reactions are grouped by the KEGG pathway of their KEGG reaction, so a group may be only a fragment of its pathway. Arrows are two-way because the pipeline did not curate directions.

1. L-Phenylalanine:2-oxoglutarate aminotransferase, EC 2.6.1.1, 2.6.1.24, 2.6.1.42, 2.6.1.5, 2.6.1.57, 2.6.1.58, 2.6.1.60, 2.6.1.7, 2.6.1.9
   2-oxoglutarate + L-phenylalanine <=> keto-phenylpyruvate + L-glutamate  (intracellular)
   Genes: PAQ_272

2. L-phenylalanine:NAD+ oxidoreductase (deaminating), EC 1.4.1.20, 1.4.1.9
   H2O + NAD(+) + L-phenylalanine <=> H(+) + NADH(2-) + NH4(+) + keto-phenylpyruvate  (intracellular)
   Genes: PAQ_272

3. L-Phenylalanine:oxygen oxidoreductase (deaminating), EC 1.4.3.2
   H2O + dioxygen + L-phenylalanine <=> NH4(+) + keto-phenylpyruvate + hydrogen peroxide  (intracellular)
   Genes: PAQ_272

4. L-phenylalanine:pyruvate aminotransferase, EC 2.6.1.58
   pyruvate + L-phenylalanine <=> keto-phenylpyruvate + L-alanine zwitterion  (intracellular)
   Genes: PAQ_272